GCA_001077535.2 (dienerlab/2026_strain_course): lipoate salvage II
Organism: an organism or community that the file does not name
3 reactions and 1 gene.

1. ATP:lipoate adenylyltransferase (rxn07584_c0), EC 6.3.1.20
   ATP + Lipoate → PPi + Lipoyl-AMP  (cytosol)
   Genes: CP011968_1_1597

2. rxn07585 (rxn07585_c0), EC 6.3.1.20
   Apoprotein + Lipoyl-AMP → 2 H+ + AMP + Protein N6-(lipoyl)lysine  (cytosol)
   Genes: CP011968_1_1597

3. ATP:lipoate adenylyltransferase (rxn15699_c0), EC 6.3.1.20
   ATP + (R)-Lipoic acid → PPi + Lipoyl-AMP  (cytosol)
   Genes: CP011968_1_1597